Path2Models BMID000000142826: D-Glutamine and D-glutamate metabolism
Organism: Enterococcus faecalis (strain 62)
6 reactions and 6 genes.
The model assigns no subsystems; reactions are grouped by the KEGG pathway of their KEGG reaction, so a group may be only a fragment of its pathway. Arrows are two-way because the pipeline did not curate directions.

reaction | equation | compartment | EC | gene rule | PMID
UDP-N-acetylmuramoyl-L-alanine:D-glutamate ligase(ADP-forming) | H(+) + ADP + phosphate + UDP-N-acetylmuramoyl-L-alanyl-D-glutamate(4-) <-> UDP-N-acetylmuramoyl-L-alaninate(3-) + ATP + D-glutamate | intracellular | 6.3.2.9 | EF62_1427 | -
glutamate racemase | L-glutamate <-> D-glutamate | intracellular | 5.1.1.3 | EF62_1572 | -
UDP-N-acetylmuramate:L-alanine ligase (ADP-forming) | H(+) + UDP-N-acetylmuramoyl-L-alaninate(3-) + ADP + phosphate <-> ATP + L-alanine zwitterion + UDP-N-acetyl-alpha-D-muramate | intracellular | 6.3.2.8 | EF62_2276 | -
L-Glutamine amidohydrolase | H2O + L-glutamine zwitterion <-> NH4(+) + L-glutamate | intracellular | 1.4.1.13, 1.4.7.1, 3.5.1.2, 3.5.1.38, 4.3.3.6, 6.3.5.4, 6.3.5.5 | EF62_2460 | -
L-Glutamate:NADP+ oxidoreductase (deaminating) | H2O + NADP(+) + L-glutamate <-> H(+) + NH4(+) + 2-oxoglutarate + NADPH | intracellular | 1.4.1.13, 1.4.1.2, 1.4.1.3, 1.4.1.4 | EF62_1866 or EF62_2731 | -
L-glutamate:NAD+ oxidoreductase (deaminating) | H2O + NAD(+) + L-glutamate <-> H(+) + NADH(2-) + NH4(+) + 2-oxoglutarate | intracellular | 1.4.1.2, 1.4.1.3, 1.4.1.4 | EF62_1866 or EF62_2731 | -

Genes: EF62_1866, EF62_2731, EF62_2276, EF62_1427, EF62_1572, EF62_2460